FATTY ACID METABOLISM in an organism or community that the file does not name (part 4 of 7)
Subsystem of Reduced_model_CF_WT_P6_Bio142 (LewisLabUCSD/iCHO3K), a genome-scale metabolic model of an organism or community that the file does not name. It holds 1278 reactions and 122 genes.

- CoA + O-dihomo-gamma-linolenyl-L-carnitine => l-carnitine + dihomo-gamma-linolenyl coenzyme a in the mitochondrion. carnitine fatty-acyl transferase (Dihomo-gamma-linolenyl carnitine), encoded by Cpt2.
- h2o + CoA + NAD+ + FAD + dihomo-gamma-linolenyl coenzyme a => acetyl-coa + H+ + NADH + FADH2 + gamma-linolenoyl-coa in the mitochondrion. Beta oxidation of fatty acid, encoded by (Acadvl or Acadl) and Hadha and Hadhb.
- FAD + dihomo-gamma-linolenyl coenzyme a => FADH2 + (2E,8Z,11Z,14Z)-icosatetraenoyl-CoA(4-) in the mitochondrion. acyl-CoA dehydrogenase (n-6,C20:3), encoded by Acadl or Acadvl or Acad9.
- l-carnitine + 4,8 dimethylnonanoyl-coa <=> CoA + 4,8 dimethylnonanoyl carnitine in the cytosol. carnitine O-palmitoyltransferase, encoded by Cpt1c or Cpt1b or Cpt1a.
- l-carnitine + eicosatetranoyl coenzyme a <=> CoA + eicosatetranoyl carnitine in the cytosol. carnitine O-palmitoyltransferase, encoded by Cpt1c or Cpt1b or Cpt1a.
- eicosatetranoyl carnitine [cytosol] => eicosatetranoyl carnitine [mitochondrion]. transport into the mitochondria (carnitine), encoded by Slc25a20.
- CoA + eicosatetranoyl carnitine => l-carnitine + eicosatetranoyl coenzyme a in the mitochondrion. carnitine fatty-acyl transferase (eicosatetranoyl carnitine), encoded by Cpt2.
- FAD + eicosatetranoyl coenzyme a => FADH2 + eicosa-2e,8z,11z,14z,17z-pentaenoyl-coa in the mitochondrion. acyl-CoA dehydrogenase (n-3,C20:4), encoded by Acadvl.
- h2o + eicosa-2e,8z,11z,14z,17z-pentaenoyl-coa <=> 3(s)-hydroxy-all-cis-8,11,14,17-eicosatetraenoyl-coa in the mitochondrion. 3-hydroxyacyl-CoA dehydratase (n-3,C20:4), encoded by Hadha.
- NAD+ + 3(s)-hydroxy-all-cis-8,11,14,17-eicosatetraenoyl-coa => H+ + NADH + 3-oxo-eicosa-8,11,14,17-all-cis-tetraenoyl-coa in the mitochondrion. 3-hydroxyacyl-CoA dehydrogenase (n-3,C20:4), encoded by Hadha.
- CoA + 3-oxo-eicosa-8,11,14,17-all-cis-tetraenoyl-coa => acetyl-coa + stearidonyl coenzyme a in the mitochondrion. acetyl-CoA C-acyltransferase (n-3,C20:4), encoded by Acaa2 or Hadhb.
- h2o + CoA + NAD+ + FAD + eicosatetranoyl coenzyme a => acetyl-coa + H+ + NADH + FADH2 + stearidonyl coenzyme a in the mitochondrion. Beta Oxidation Fatty Acid, encoded by (Acadvl or Acadl) and Hadha and Hadhb.
- 9 h2o + 9 CoA + 9 NAD+ + 5 FAD + eicosatetranoyl coenzyme a => 10 acetyl-coa + 9 H+ + 9 NADH + 5 FADH2 in the mitochondrion. Enoyl Coenzyme A Hydratase, encoded by Hsd17b10 or Acadvl or Acadl or Acadm or Echs1 or Hadhb or Acaa2 or Acad9.
- l-carnitine + succinyl coenzyme a <=> CoA + succinyl carnitine in the cytosol. Succ->C4Dcc, encoded by Cpt1a or Cpt1b or Cpt1c.
- l-carnitine + hexacosanoyl coa n c260coa c47h82n7o17p3s <=> CoA + hexacosanoyl carnitine in the cytosol. carnitine O-palmitoyltransferase, encoded by Cpt1c or Cpt1b or Cpt1a.
- hexacosanoyl carnitine [cytosol] => hexacosanoyl carnitine [mitochondrion]. transport into the mitochondria (carnitine), encoded by Slc25a20.
- CoA + hexacosanoyl carnitine => l-carnitine + hexacosanoyl-coa (n-c26:0coa) in the mitochondrion. carnitine transferase, encoded by Cpt2.
- CoA + Vaccenyl carnitine <=> l-carnitine + cis-vaccenoyl CoA in the cytosol. Carnitine O-Palmitoyltransferase, encoded by Cpt1a or Cpt1c or Cpt1b.
- CoA + nonadecanoylcarnitine <=> l-carnitine + nonadecanoyl coenzyme a in the cytosol. Carnitine O-Palmitoyltransferase, encoded by Cpt1a or Cpt1c or Cpt1b.
- atp c10h12n5o13p3 + CoA + nonadecanoic acid <=> amp c10h12n5o7p + diphosphate + nonadecanoyl coenzyme a in the cytosol. Long-Chain-Fatty-Acid Coenzyme A Ligase, encoded by Acsl4 or Acsbg1 or Acsl3 or Acsbg2 or Slc27a2 or Acsl1 or Acsl6 or Acsl5.
- h2o + nonadecanoyl coenzyme a => H+ + CoA + nonadecanoic acid in the cytosol. Palmitoyl Coenzyme A Hydrolase, encoded by LOC100753222 or LOC100753824 or Acot7 or Baat or LOC100756541 or Them5 or Them4 or LOC100772859 or LOC100773433 or LOC118238884.
- H+ + malonyl coa c24h33n7o19p3s + nonadecanoyl coenzyme a => co2 + CoA + 3-oxoheneicosanoyl coenzyme a in the cytosol. Very-Long-Chain 3-Oxoacyl Coenzyme A Synthase, encoded by Elovl5 or Elovl1 or Elovl4 or Elovl3 or Elovl7 or LOC100763438 or Elovl2.
- H+ + NADPH + 3-oxoheneicosanoyl coenzyme a => NADP+ + 3-hydroxyheneicosanoyl coenzyme a in the cytosol. Very-Long-Chain 3-Oxoacyl Coenzyme A Reductase, encoded by Hsd17b12.
- 3-hydroxyheneicosanoyl coenzyme a => h2o + (2e)-heneicosenoyl coenzyme a in the cytosol. Very-Long-Chain (3R)-3-Hydroxyacyl Coenzyme A Dehydratase, encoded by Hacd3 or Higd2a or Hacd1 or Hacd4 or Hacd2.
- H+ + NADPH + (2e)-heneicosenoyl coenzyme a => NADP+ + heneicosanoyl coenzyme a in the cytosol. Very-Long-Chain Enoyl Coenzyme A Reductase, encoded by Tecr or Tecrl.
- atp c10h12n5o13p3 + CoA + heneicosanoic acid <=> amp c10h12n5o7p + diphosphate + heneicosanoyl coenzyme a in the cytosol. Long-Chain-Fatty-Acid Coenzyme A Ligase, encoded by Acsl4 or Acsbg1 or Acsl3 or Acsbg2 or Slc27a2 or Acsl1 or Acsl6 or Acsl5.
- h2o + heneicosanoyl coenzyme a => H+ + CoA + heneicosanoic acid in the cytosol. Palmitoyl Coenzyme A Hydrolase, encoded by LOC100753222 or LOC100753824 or Acot7 or Baat or LOC100756541 or Them5 or Them4 or LOC100772859 or LOC100773433 or LOC118238884.
- CoA + heneicosanoylcarnitine <=> l-carnitine + heneicosanoyl coenzyme a in the cytosol. Carnitine O-Palmitoyltransferase, encoded by Cpt1a or Cpt1c or Cpt1b.
- l-carnitine + 13z-eicosenoyl coenzyme a <=> CoA + eicosenoylcarnitine(7) in the cytosol. Carnitine O-Palmitoyltransferase, encoded by Cpt1a or Cpt1c or Cpt1b.
- l-carnitine + 11-cis-eicosenoyl-coa <=> CoA + eicosenoylcarnitine(9) in the cytosol. Carnitine O-Palmitoyltransferase, encoded by Cpt1a or Cpt1c or Cpt1b.
- l-carnitine + 8z,11z-eicosadienoyl coenzyme a <=> CoA + 8z,11z-eicosadienoylcarnitine in the cytosol. Carnitine O-Palmitoyltransferase, encoded by Cpt1a or Cpt1c or Cpt1b.
- l-carnitine + 5z,8z,11z-eicosatrienoyl coenzyme a <=> CoA + 5z,8z,11z-eicosatrienoylcarnitine in the cytosol. Carnitine O-Palmitoyltransferase, encoded by Cpt1a or Cpt1c or Cpt1b.
- CoA + docosanoylcarnitine <=> l-carnitine + docosanoyl coenzyme a in the cytosol. Carnitine O-Palmitoyltransferase, encoded by Cpt1a or Cpt1c or Cpt1b.
- l-carnitine + Docosenoyl-CoA <=> CoA + docosenoylcarnitine in the cytosol. Carnitine O-Palmitoyltransferase, encoded by Cpt1a or Cpt1c or Cpt1b.
- CoA + octadecatrienoylcarnitine <=> l-carnitine + (9Z,12Z,15Z-Octadecatrienoyl) coenzyme A in the cytosol. Carnitine O-Palmitoyltransferase, encoded by Cpt1a or Cpt1c or Cpt1b.
- l-carnitine + 11z,14z,17z-eicosatrienoyl coenzyme a <=> CoA + 11z,14z,17z-eicosatrienoylcarnitine in the cytosol. Carnitine O-Palmitoyltransferase, encoded by Cpt1a or Cpt1c or Cpt1b.
- l-carnitine + 13z,16z,19z-docosatrienoyl coenzyme a <=> CoA + 13z,16z,19z-docosatrienoylcarnitine in the cytosol. Carnitine O-Palmitoyltransferase, encoded by Cpt1a or Cpt1c or Cpt1b.
- l-carnitine + all-cis-10,13,16,19-docosatetraenoyl-coa <=> CoA + 10z,13z,16z,19z-docosatetraenoylcarnitine in the cytosol. Carnitine O-Palmitoyltransferase, encoded by Cpt1a or Cpt1c or Cpt1b.
- l-carnitine + cis,cis,cis-10,13,16-docosatrienoyl-coa <=> CoA + 10z,13z,16z-docosatrienoylcarnitine in the cytosol. Carnitine O-Palmitoyltransferase, encoded by Cpt1a or Cpt1c or Cpt1b.
- l-carnitine + heptadecanoyl coa <=> CoA + heptadecanoyl carnitine in the cytosol. carnitine fatty-acyl transferase, encoded by Cpt1c or Cpt1b or Cpt1a.
- heptadecanoyl carnitine [cytosol] => heptadecanoyl carnitine [mitochondrion]. heptadecanoate transport into the mitochondria, encoded by Slc25a20.
- CoA + heptadecanoyl carnitine => l-carnitine + heptadecanoyl coa in the mitochondrion. heptadecanoate transport into the mitochondria, encoded by Cpt2.
- FAD + heptadecanoyl coa => FADH2 + (2e)-heptadecenoyl-coa in the mitochondrion. acyl-CoA dehydrogenase (n-C17:0), encoded by Acadm or Acadl or Acadvl or Acad9.
- h2o + (2e)-heptadecenoyl-coa => 3-hydroxyheptadecanoyl-coa in the mitochondrion. 3-hydroxyacyl-CoA dehydratase (n-C17:0), encoded by Hadha or Echs1.
- NAD+ + 3-hydroxyheptadecanoyl-coa => H+ + NADH + 3-oxoheptadecanoyl-coa in the mitochondrion. 3-hydroxyacyl-CoA dehydrogenase (n-C17:0), encoded by Hsd17b10 or Hadha or Hadh.
- CoA + 3-oxoheptadecanoyl-coa => acetyl-coa + pentadecanoyl coenzyme a in the mitochondrion. acetyl-CoA C-acyltransferase (n-C17:0), encoded by Acaa2 or Hadhb.
- FAD + pentadecanoyl coenzyme a => FADH2 + (2e)-pentadecenoyl coenzyme a in the mitochondrion. acyl-CoA dehydrogenase (n-C15:0), encoded by Acadm or Acadl or Acadvl or Acad9.
- h2o + (2e)-pentadecenoyl coenzyme a => 3-hydroxypentadecanoyl coenzyme a in the mitochondrion. 3-hydroxyacyl-CoA dehydratase (n-C15:0), encoded by Hadha.
- NAD+ + 3-hydroxypentadecanoyl coenzyme a => H+ + NADH + 3-oxoisopentadecanoyl-CoA(4-) in the mitochondrion. 3-hydroxyacyl-CoA dehydrogenase (n-C15:0), encoded by Hadha or Hadh.
- CoA + 3-oxoisopentadecanoyl-CoA(4-) => acetyl-coa + tridecanoyl coenzyme a in the mitochondrion. acetyl-CoA C-acyltransferase (n-C15:0), encoded by Hadha or Hadhb or Acaa2.
- FAD + tridecanoyl coenzyme a => FADH2 + (2e)-tridecenoyl-coa in the mitochondrion. acyl-CoA dehydrogenase (n-C13:0), encoded by Acadm or Acadl or Acadvl or Acad9.
- h2o + (2e)-tridecenoyl-coa => 3-hydroxytridecanoyl-coa in the mitochondrion. 3-hydroxyacyl-CoA dehydratase (n-C13:0), encoded by Hadha or Echs1.
- NAD+ + 3-hydroxytridecanoyl-coa => H+ + NADH + 3-oxotridecanoyl-coa in the mitochondrion. 3-hydroxyacyl-CoA dehydrogenase (n-C13:0), encoded by Hsd17b10 or Hadha or Hadh.
- CoA + 3-oxotridecanoyl-coa => acetyl-coa + undecanoyl coenzyme a in the mitochondrion. acetyl-CoA C-acyltransferase (n-C13:0), encoded by Hadha or Hadhb or Acaa2.
- FAD + undecanoyl coenzyme a => FADH2 + (2e)-undecenoyl-coa in the mitochondrion. acyl-CoA dehydrogenase (n-C11:0), encoded by Acadm or Acadl or Acadvl or Acad9.
- h2o + (2e)-undecenoyl-coa => 3-hydroxyundecanoyl-coa in the mitochondrion. 3-hydroxyacyl-CoA dehydratase (n-C11:0), encoded by Hadha or Echs1.
- NAD+ + 3-hydroxyundecanoyl-coa => H+ + NADH + 3-oxoundecanoyl-coa in the mitochondrion. 3-hydroxyacyl-CoA dehydrogenase (n-C11:0), encoded by Hsd17b10 or Hadha or Hadh.
- CoA + 3-oxoundecanoyl-coa => acetyl-coa + nonanoyl coenzyme a in the mitochondrion. acetyl-CoA C-acyltransferase (n-C11:0), encoded by Acaa2 or Hadhb.
- FAD + nonanoyl coenzyme a => FADH2 + (2e)-nonenoyl-coa in the mitochondrion. acyl-CoA dehydrogenase (n-C9:0), encoded by Acadm or Acadl or Acadvl or Acad9.
- h2o + (2e)-nonenoyl-coa => (3R)-hydroxynonanoyl-CoA in the mitochondrion. 3-hydroxyacyl-CoA dehydratase (n-C9:0), encoded by Hadha.
- NAD+ + (3R)-hydroxynonanoyl-CoA => H+ + NADH + 3-oxononanoyl-coa in the mitochondrion. 3-hydroxyacyl-CoA dehydrogenase (n-C9:0), encoded by Hadha or Hadh.
- CoA + 3-oxononanoyl-coa => acetyl-coa + heptanoyl coenzyme a in the mitochondrion. acetyl-CoA C-acyltransferase (n-C9:0), encoded by Acaa2 or Hadhb.
- FAD + heptanoyl coenzyme a => FADH2 + (2e)-heptenoyl-coa in the mitochondrion. acyl-CoA dehydrogenase (n-C7:0), encoded by Acadm or Acadl or Acadvl or Acad9.
- h2o + (2e)-heptenoyl-coa => 3-hydroxyheptanoyl-coa in the mitochondrion. 3-hydroxyacyl-CoA dehydratase (n-C7:0), encoded by Hadha.
- NAD+ + 3-hydroxyheptanoyl-coa => H+ + NADH + 3-oxoheptanoyl-coa in the mitochondrion. 3-hydroxyacyl-CoA dehydrogenase (n-C7:0), encoded by Hadha or Hadh.
- CoA + 3-oxoheptanoyl-coa => acetyl-coa + pentanoyl coenzyme a in the mitochondrion. acetyl-CoA C-acyltransferase (n-C7:0), encoded by Acaa2 or Hadhb.
- FAD + pentanoyl coenzyme a => FADH2 + (2e)-pentenoyl-coa in the mitochondrion. acyl-CoA dehydrogenase (n-C5:0), encoded by Acadm or Acadl or Acadvl or Acad9.
- h2o + (2e)-pentenoyl-coa => (S)-3-hydroxypentanoyl-CoA in the mitochondrion. 3-hydroxyacyl-CoA dehydratase (n-C5:0), encoded by Hadha.
- NAD+ + (S)-3-hydroxypentanoyl-CoA => H+ + NADH + 3-oxopentanoyl-coa in the mitochondrion. 3-hydroxyacyl-CoA dehydrogenase (n-C5:0), encoded by Hadha or Hadh.
- CoA + 3-oxopentanoyl-coa => acetyl-coa + propanoyl-coa in the mitochondrion. acetyl-CoA C-acyltransferase (n-C5:0), encoded by Acaa2 or Hadhb.
- CoA + 3-oxo-(2s)-methylisocapryloyl coenzyme a <=> propanoyl-coa + 4-methyl-pentanoyl coenzyme a in the mitochondrion. Acetyl Coenzyme A C-Acyltransferase, encoded by Scp2.
- FAD + 4-methyl-pentanoyl coenzyme a <=> FADH2 + 4-methyl-trans-2-pentenoyl coenzyme a in the mitochondrion. RE3186M, encoded by Acadm or Acadl or Acadsb or Acad11.
- h2o + 4-methyl-trans-2-pentenoyl coenzyme a <=> 3(s)-hydroxy-4-methyl-pentanoyl-coa in the mitochondrion. 3-hydroxyacyl-CoA dehydratase (methyl-pentanoyl-CoA), encoded by Hadha.
- NAD+ + 3(s)-hydroxy-4-methyl-pentanoyl-coa => H+ + NADH + 3-oxo-4-methyl-pentanoyl-coa in the mitochondrion. 3-hydroxyacyl-CoA dehydrogenase (methyl-pentanoyl-CoA), encoded by Hadha.
- CoA + 3-oxo-4-methyl-pentanoyl-coa => acetyl-coa + isobutyryl-coa in the mitochondrion. acetyl-CoA C-acyltransferase (methyl-pentanoyl-CoA), encoded by Acaa2 or Hadhb.
- h2o + 4-methyl-trans-2-pentenoyl coenzyme a <=> 3(s)-hydroxy-4-methyl-pentanoyl coenzyme a in the mitochondrion. Enoyl Coenzyme A Hydratase, encoded by Echs1 or Hadha or Ehhadh.
- NAD+ + 3(s)-hydroxy-4-methyl-pentanoyl coenzyme a <=> H+ + NADH + 3-oxo-4-methyl-pentanoyl coenzyme a in the mitochondrion. 3-Hydroxyacyl Coenzyme A Dehydrogenase, encoded by Hadha or Ehhadh or Hadh or Hsd17b10 or Hadhb.
- h2o + CoA + NAD+ + FAD + heptadecanoyl coa => acetyl-coa + H+ + NADH + FADH2 + pentadecanoyl coenzyme a in the mitochondrion. Beta oxidation of long chain fatty acid (odd chain), encoded by (Acadl or Acadvl or Acad9) and Hadha and Hadhb.
- FAD + heptadecanoyl coa => FADH2 + trans-2-heptadecenoyl-CoA(4-) in the mitochondrion. Dehydrogenation of Heptadecanoyl Coa, encoded by Acadl.
- h2o + trans-2-heptadecenoyl-CoA(4-) => CoA + H+ + trans-delta-2-heptadecanoic acid in the mitochondrion. Hydrolysis of Heptadecenoyl Coa, encoded by LOC100753522 or Acot7 or LOC100761464 or Acot13.
- l-carnitine + Lignoceroyl coenzyme A <=> CoA + Tetracosanoyl-carnitine in the cytosol. carnitine O-palmitoyltransferase, encoded by Cpt1c or Cpt1b or Cpt1a.
- Tetracosanoyl-carnitine [cytosol] => Tetracosanoyl-carnitine [mitochondrion]. transport into the mitochondria (carnitine), encoded by Slc25a20.
- CoA + Tetracosanoyl-carnitine => l-carnitine + Lignoceroyl coenzyme A in the mitochondrion. transport into the mitochondria (carnitine), encoded by Cpt2.
- h2o + Lignoceroyl coenzyme A <=> CoA + H+ + lignocerate; tetracosanoic acid in the mitochondrion. RE0579, encoded by LOC100772859 or Acot7.
- l-carnitine + 6Z,9Z-octadecadienoyl-CoA <=> CoA + linoelaidyl carnitine in the cytosol. carnitine O-palmitoyltransferase, encoded by Cpt1b or Cpt1a or Cpt1c.
- linoelaidyl carnitine [cytosol] => linoelaidyl carnitine [mitochondrion]. transport into the mitochondria (carnitine), encoded by Slc25a20.
- CoA + linoelaidyl carnitine => l-carnitine + 6Z,9Z-octadecadienoyl-CoA in the mitochondrion. carnitine transferase, encoded by Cpt2.
- FAD + 6Z,9Z-octadecadienoyl-CoA => FADH2 + trans,trans,trans-2,9,12-octadecatrienoyl-coa in the mitochondrion. acyl-CoA dehydrogenase (n-6,C18:2), encoded by Acadm or Acadl or Acadvl or Acad9.
- h2o + trans,trans,trans-2,9,12-octadecatrienoyl-coa => (3S)-3-Hydroxylinoleoyl-CoA in the mitochondrion. 3-hydroxyacyl-CoA dehydratase (n-6,C18:2), encoded by Hadha.
- NAD+ + (3S)-3-Hydroxylinoleoyl-CoA => H+ + NADH + 3-oxo-(9E,12E)-octadecadienoyl-CoA in the mitochondrion. 3-hydroxyacyl-CoA dehydrogenase (n-6,C18:2), encoded by Hsd17b10 or Hadha or Hadh.
- CoA + 3-oxo-(9E,12E)-octadecadienoyl-CoA => acetyl-coa + trans7,10-hexadecadienoyl coenzyme a in the mitochondrion. acetyl-CoA C-acyltransferase (n-6,C18:2), encoded by Acaa2 or Hadhb.
- FAD + trans7,10-hexadecadienoyl coenzyme a => FADH2 + trans,trans,trans-2,7,10-hexadecatrienoyl-coa in the mitochondrion. acyl-CoA dehydrogenase (n-6,C16:2), encoded by Acadm or Acadl or Acadvl or Acad9.
- h2o + trans,trans,trans-2,7,10-hexadecatrienoyl-coa => (S)-3-Hydroxy-7Z,10Z-Hexadecadienoyl-CoA in the mitochondrion. 3-hydroxyacyl-CoA dehydratase (n-6,C16:2), encoded by Hadha.
- NAD+ + (S)-3-Hydroxy-7Z,10Z-Hexadecadienoyl-CoA => H+ + NADH + 3-Oxo-7Z,10Z-Hexadecadienoyl-CoA in the mitochondrion. 3-hydroxyacyl-CoA dehydrogenase (n-6,C16:2), encoded by Hsd17b10 or Hadha or Hadh.
- CoA + 3-Oxo-7Z,10Z-Hexadecadienoyl-CoA => acetyl-coa + trans5,8tetradecadienoyl coenzyme a in the mitochondrion. acetyl-CoA C-acyltransferase (n-6,C16:2), encoded by Acaa2 or Hadhb.
- FAD + trans5,8tetradecadienoyl coenzyme a => FADH2 + trans,trans,trans-2,5,8-tetradecatrienoyl-coa in the mitochondrion. acyl-CoA dehydrogenase (n-6,C14:2), encoded by Acadm or Acadl or Acadvl or Acad9.
- h2o + trans,trans,trans-2,5,8-tetradecatrienoyl-coa => (S)-3-hydroxy-(5E,8E)-tetradecadienoyl-CoA in the mitochondrion. 3-hydroxyacyl-CoA dehydratase (n-6,C14:2), encoded by Hadha.
- NAD+ + (S)-3-hydroxy-(5E,8E)-tetradecadienoyl-CoA => H+ + NADH + (S)-3-hydroxy-(5E,8E)-tetradecadienoyl-CoA in the mitochondrion. 3-hydroxyacyl-CoA dehydrogenase (n-6,C14:2), encoded by Hsd17b10 or Hadha or Hadh.
- CoA + (S)-3-hydroxy-(5E,8E)-tetradecadienoyl-CoA => acetyl-coa + trans 3,6 dodecadienoyl coenzyme a in the mitochondrion. acetyl-CoA C-acyltransferase (n-6,C14:2), encoded by Acaa2 or Hadhb.
- trans 3,6 dodecadienoyl coenzyme a <=> trans 2,6 dodecadienoyl coenzyme a in the mitochondrion. Dodecenoyl-CoA isomerase (n-6,C12:2), encoded by Eci1.
- h2o + trans 2,6 dodecadienoyl coenzyme a => (3s)-3-hydroxydodec-cis-6-enoyl-coa in the mitochondrion. 3-hydroxyacyl-CoA dehydratase (n-6,C12:1), encoded by Hadha.
- NAD+ + (3S)-3-Hydroxylinoleoyl-CoA => H+ + NADH + 3-oxolinoleoyl-coa; 3-oxo-(9z,12z)-9,12-octadecadienoyl coa in the mitochondrion. 3-hydroxyacyl-CoA dehydrogenase (n-6,C18:2), encoded by Hadha.
- CoA + 3-oxolinoleoyl-coa; 3-oxo-(9z,12z)-9,12-octadecadienoyl coa => acetyl-coa + cis,cis-palmito-7,10-dienoyl coenzyme a in the mitochondrion. acetyl-CoA C-acyltransferase (n-6,C18:2), encoded by Acaa2 or Hadhb.
- h2o + CoA + NAD+ + FAD + cis,cis-palmito-7,10-dienoyl coenzyme a => acetyl-coa + H+ + NADH + FADH2 + cis,cis-myristo-5,8-dienoyl coenzyme a in the mitochondrion. Beta oxidation of fatty acid, encoded by (Acadvl or Acadl) and Hadha and Hadhb.
- FAD + cis,cis-palmito-7,10-dienoyl coenzyme a => FADH2 + trans,cis,cis-2,7,10-hexadecatrienoyl-coa in the mitochondrion. acyl-CoA dehydrogenase (n-6,C16:2), encoded by Acadl or Acadvl or Acad9.
- h2o + trans,cis,cis-2,7,10-hexadecatrienoyl-coa <=> (3S)-3-Hydroxy-cis,cis-palmito-7,10-dienoyl-CoA in the mitochondrion. 3-hydroxyacyl-CoA dehydratase (n-6,C16:2), encoded by Hadha.
- NAD+ + (3S)-3-Hydroxy-cis,cis-palmito-7,10-dienoyl-CoA => H+ + NADH + 3-oxo-(7Z,10Z)-hexadecadienoyl-CoA in the mitochondrion. 3-hydroxyacyl-CoA dehydrogenase (n-6,C16:2), encoded by Hadha.
- CoA + 3-oxo-(7Z,10Z)-hexadecadienoyl-CoA => acetyl-coa + cis,cis-myristo-5,8-dienoyl coenzyme a in the mitochondrion. acetyl-CoA C-acyltransferase (n-6,C16:2), encoded by Acaa2 or Hadhb.
- 8 h2o + 8 CoA + 8 NAD+ + 6 FAD + 6Z,9Z-octadecadienoyl-CoA => 9 acetyl-coa + 8 H+ + 8 NADH + 6 FADH2 in the mitochondrion. Enoyl Coenzyme A Hydratase, encoded by Hsd17b10 or Acadvl or Acadl or Acadm or Echs1 or Hadhb or Acaa2 or Acad9.
- l-carnitine + linoleic coenzyme a <=> CoA + linoleyl carnitine in the cytosol. Palmitoyl-CoA:L-carnitine O-palmitoyltransferase Fatty acid metabolism EC:2.3.1.21, encoded by Cpt1c or Cpt1b or Cpt1a.
- linoleyl carnitine [cytosol] => linoleyl carnitine [mitochondrion]. transport into the mitochondria (carnitine), encoded by Slc25a20.
- l-carnitine + (9Z,12Z,15Z-Octadecatrienoyl) coenzyme A <=> CoA + alpha-linolenyl carnitine in the cytosol. carnitine O-palmitoyltransferase, encoded by Cpt1c or Cpt1b or Cpt1a.
- alpha-linolenyl carnitine [cytosol] => alpha-linolenyl carnitine [mitochondrion]. transport into the mitochondria (carnitine), encoded by Slc25a20.
- CoA + alpha-linolenyl carnitine => l-carnitine + (9Z,12Z,15Z-Octadecatrienoyl) coenzyme A in the mitochondrion. carnitine transferase, encoded by Cpt2.
- h2o + (9Z,12Z,15Z-Octadecatrienoyl) coenzyme A <=> (S)-3-hyroxy-(9Z,12Z,15Z)-octadecatrienoyl-CoA in the mitochondrion. 3-hydroxyacyl-CoA dehydratase (n-3,C18:3), encoded by Hadha.
- NAD+ + (S)-3-hyroxy-(9Z,12Z,15Z)-octadecatrienoyl-CoA => H+ + NADH + 3-oxo-(9Z,12Z,15Z)-octadecatrienoyl-CoA in the mitochondrion. 3-hydroxyacyl-CoA dehydrogenase (n-3,C18:3), encoded by Hadha.
- CoA + 3-oxo-(9Z,12Z,15Z)-octadecatrienoyl-CoA => acetyl-coa + (7Z,10Z,13Z)-hexadecatrienoyl-CoA in the mitochondrion. acetyl-CoA C-acyltransferase (n-3,C18:3), encoded by Acaa2 or Hadhb.
- FAD + (7Z,10Z,13Z)-hexadecatrienoyl-CoA => FADH2 + 2,7,10,13-hexadecatetraenoyl coenzyme a in the mitochondrion. acyl-CoA dehydrogenase (n-3,C16:3), encoded by Acadl or Acadvl or Acad9.
- h2o + 2,7,10,13-hexadecatetraenoyl coenzyme a <=> (S)-3-hydroxy-(7Z,10Z,13Z)-hexadecatrienoyl-CoA in the mitochondrion. 3-hydroxyacyl-CoA dehydratase (n-3,C16:3), encoded by Hadha.
- NAD+ + (S)-3-hydroxy-(7Z,10Z,13Z)-hexadecatrienoyl-CoA => H+ + NADH + 3-oxo-(7Z,10Z,13Z)-hexadecatrienoyl-CoA in the mitochondrion. 3-hydroxyacyl-CoA dehydrogenase (n-3,C16:3), encoded by Hadha.
- CoA + 3-oxo-(7Z,10Z,13Z)-hexadecatrienoyl-CoA => acetyl-coa + cis,cis,cis-5,8,11-tetradecatrienoyl-coa in the mitochondrion. acetyl-CoA C-acyltransferase (n-3,C16:3), encoded by Acaa2 or Hadhb.
- FAD + cis,cis,cis-5,8,11-tetradecatrienoyl-coa => FADH2 + (2Z,5Z,8Z,11Z)-tetradecatetraenoyl-CoA in the mitochondrion. acyl-CoA dehydrogenase (n-3,C14:3), encoded by Acadm or Acadl.
- h2o + (2Z,5Z,8Z,11Z)-tetradecatetraenoyl-CoA <=> (S)-3-hydroxy-(5Z,8Z,11Z)-tetradecatrienoyl-CoA in the mitochondrion. 3-hydroxyacyl-CoA dehydratase (n-3,C14:3), encoded by Hadha.
- NAD+ + (S)-3-hydroxy-(5Z,8Z,11Z)-tetradecatrienoyl-CoA => H+ + NADH + 3-oxo-(5Z,8Z,11Z)-tetradecatrienoyl-CoA in the mitochondrion. 3-hydroxyacyl-CoA dehydrogenase (n-3,C14:3), encoded by Hadha.
- CoA + 3-oxo-(5Z,8Z,11Z)-tetradecatrienoyl-CoA => acetyl-coa + cis,cis,cis-3,6,9-dodecatrienoyl-coa in the mitochondrion. acetyl-CoA C-acyltransferase (n-3,C14:3), encoded by Acaa2 or Hadhb.
- cis,cis,cis-3,6,9-dodecatrienoyl-coa <=> (2e,6z,9z)-dodecatrienoyl-coa in the mitochondrion. Dodecenoyl-CoA isomerase (n-3,C12:3), encoded by Eci2 or Eci1.
- h2o + (2e,6z,9z)-dodecatrienoyl-coa <=> (S)-3-hydroxy-(6Z,9Z)-dodecadienoyl-CoA in the mitochondrion. 3-hydroxyacyl-CoA dehydratase (n-3,C12:3), encoded by Hadha.
- NAD+ + (S)-3-hydroxy-(6Z,9Z)-dodecadienoyl-CoA => H+ + NADH + (S)-3-hydroxy-(6Z,9Z)-dodecadienoyl-CoA in the mitochondrion. 3-hydroxyacyl-CoA dehydrogenase (n-3,C12:3), encoded by Hadha.
- CoA + (S)-3-hydroxy-(6Z,9Z)-dodecadienoyl-CoA => acetyl-coa + (4z,7z)-decadienoyl-coa in the mitochondrion. acetyl-CoA C-acyltransferase (n-3,C12:3), encoded by Acaa2 or Hadhb.
- FAD + (4z,7z)-decadienoyl-coa => FADH2 + 2-trans-4-cis-7-cis-decatrienoyl-coa in the mitochondrion. acyl-CoA dehydrogenase (n-3,C10:2), encoded by Acadl or Acadvl or Acad9.
- H+ + NADPH + 2-trans-4-cis-7-cis-decatrienoyl-coa <=> NADP+ + (3z,7z)-decadienoyl-coa in the mitochondrion. 2,4 Dienoyl-CoA reductase (n-3,C10:2), encoded by Decr1.
- 2-trans-7-cis-decadienoyl-coa <=> (3z,7z)-decadienoyl-coa in the mitochondrion. Dodecenoyl-CoA isomerase (n-3,C10:2), encoded by Eci2 or Eci1.
- 8 h2o + 8 CoA + 8 NAD+ + 5 FAD + (9Z,12Z,15Z-Octadecatrienoyl) coenzyme A => 9 acetyl-coa + 8 H+ + 8 NADH + 5 FADH2 in the mitochondrion. Enoyl Coenzyme A Hydratase, encoded by Hsd17b10 or Acadvl or Acadl or Acadm or Echs1 or Hadhb or Acaa2 or Acad9.
- l-carnitine + gamma-linolenoyl-coa <=> CoA + gamma-linolenyl carnitine in the cytosol. carnitine O-palmitoyltransferase, encoded by Cpt1c or Cpt1b or Cpt1a.
- gamma-linolenyl carnitine [cytosol] => gamma-linolenyl carnitine [mitochondrion]. transport into the mitochondria (carnitine), encoded by Slc25a20.
- CoA + gamma-linolenyl carnitine => l-carnitine + gamma-linolenoyl-coa in the mitochondrion. carnitine transferase, encoded by Cpt2.
- l-carnitine + nervonyl coenzyme a <=> CoA + nervonyl carnitine; cis-15-tetracosenoyl carnitin 24:1 cis, in the cytosol. carnitine O-palmitoyltransferase, encoded by Cpt1c or Cpt1b or Cpt1a.
- nervonyl carnitine; cis-15-tetracosenoyl carnitin 24:1 cis, [cytosol] => nervonyl carnitine; cis-15-tetracosenoyl carnitin 24:1 cis, [mitochondrion]. transport into the mitochondria (carnitine), encoded by Slc25a20.
- CoA + nervonyl carnitine; cis-15-tetracosenoyl carnitin 24:1 cis, => l-carnitine + nervonyl coa; (z)-tetracos-15-enoyl coa in the mitochondrion. carnitine transferase, encoded by Cpt2.
- l-carnitine + cis-vaccenoyl CoA <=> CoA + 11-octadecenoyl carnitine in the cytosol. transport of 11-octadecenoyl carnitine into the mitochondrial matrix, encoded by Cpt1a or Cpt1b or Cpt1c.
- 11-octadecenoyl carnitine [cytosol] <=> 11-octadecenoyl carnitine [mitochondrion]. transport of 11-octadecenoyl carnitine into the mitochondrial matrix, encoded by Slc25a20.
- CoA + 11-octadecenoyl carnitine => l-carnitine + cis-vaccenoyl CoA in the mitochondrion. transport of 11-octadecenoyl carnitine into the mitochondrial matrix, encoded by Cpt2.
- FAD + cis-vaccenoyl CoA => FADH2 + (2E,9Z)-octadecadienoyl-CoA(4-) in the mitochondrion. acyl-CoA dehydrogenase (n-c18:1(n-7)), encoded by Acadm or Acadl or Acadvl or Acad9.
- h2o + cis-vaccenoyl CoA => CoA + H+ + trans-vaccenate in the mitochondrion. acyl-coenzyme A thioesterase (n-C18:1CoA), encoded by Acot7 or Acot11 or Acot13 or Them4 or Them5.
- h2o + CoA + NAD+ + FAD + cis-vaccenoyl CoA => acetyl-coa + H+ + NADH + FADH2 + 9e-hexadecenoyl coenzyme a in the mitochondrion. Beta oxidation fatty acid, encoded by (Acadl or Acadvl) and Hadha and Hadhb.
- h2o + CoA + NAD+ + FAD + 9e-hexadecenoyl coenzyme a => acetyl-coa + H+ + NADH + FADH2 + cis-7-tetradecenoyl-CoA in the mitochondrion. Beta oxidation fatty acid, encoded by (Acadvl or Acadl) and Hadha and Hadhb.
- h2o + CoA + NAD+ + FAD + cis-vaccenoyl CoA => acetyl-coa + H+ + NADH + FADH2 + hexadec-2-enoyl-CoA in the mitochondrion. Fatty Acid Beta Oxidation (C18:1->C16:1), Mitochondrial, encoded by (Acadl or Acadvl) and Hadha and Hadhb.
- l-carnitine + pentadecanoyl coenzyme a <=> CoA + pendtadenoyl carnitine in the cytosol. carnitine fatty-acyl transferase, encoded by Cpt1a or Cpt1b or Cpt1c.
- pendtadenoyl carnitine [cytosol] => pendtadenoyl carnitine [mitochondrion]. pentadecanoate transport into the mitochondria, encoded by Slc25a20.
- CoA + pendtadenoyl carnitine => l-carnitine + pentadecanoyl coenzyme a in the mitochondrion. pentadecanoate transport into the mitochondria, encoded by Cpt2.
- H+ + l-carnitine + malonyl coa c24h33n7o19p3s <=> CoA + Malonylcarnitine in the cytosol. Malonylcoa->Malonylcarnitine, encoded by Cpt1b or Cpt1a or Cpt1c or Cpt2.
- l-carnitine + rtotal2coa c <=> CoA + rtotal2crn in the cytosol. carnitine fatty-acyl transferase, encoded by Cpt1c or Cpt1b or Cpt1a.
- rtotal2crn [cytosol] => rtotal2crn [mitochondrion]. R group transport into the mitochondria, encoded by Slc25a20.
- CoA + rtotal2crn => l-carnitine + rtotal2coa in the mitochondrion. R group transport into the mitochondria, encoded by Cpt2.
- l-carnitine + rtotal3coa c <=> CoA + rtotal3crn c in the cytosol. carnitine fatty-acyl transferase, encoded by Cpt1c or Cpt1b or Cpt1a.
- rtotal3crn c [cytosol] => rtotal3crn c [mitochondrion]. R group transport into the mitochondria, encoded by Slc25a20.
- CoA + rtotal3crn c => l-carnitine + rtotal3coa c in the mitochondrion. R group transport into the mitochondria, encoded by Cpt2.
- rtotalcoa c + l-carnitine <=> CoA + rtotalcrn in the cytosol. carnitine fatty-acyl transferase, encoded by Cpt1c or Cpt1b or Cpt1a.
- rtotalcrn [cytosol] => rtotalcrn [mitochondrion]. R group transport into the mitochondria, encoded by Slc25a20.
- CoA + rtotalcrn => l-carnitine + rtotalcoa in the mitochondrion. R group transport into the mitochondria, encoded by Cpt2.
- l-carnitine + stearidonyl coenzyme a <=> CoA + stearidonyl carnitine in the cytosol. carnitine O-palmitoyltransferase, encoded by Cpt1c or Cpt1b or Cpt1a.
- stearidonyl carnitine [cytosol] => stearidonyl carnitine [mitochondrion]. transport into the mitochondria (carnitine), encoded by Slc25a20.
- CoA + stearidonyl carnitine => l-carnitine + stearidonyl coenzyme a in the mitochondrion. carnitine transferase, encoded by Cpt2.
- l-carnitine + tetracosapentaenoyl coenzyme a, n-3 <=> CoA + tetracosapentaenoyl carnitine 3 in the cytosol. carnitine O-palmitoyltransferase, encoded by Cpt1c or Cpt1b or Cpt1a.
- tetracosapentaenoyl carnitine 3 [cytosol] => tetracosapentaenoyl carnitine 3 [mitochondrion]. transport into the mitochondria (carnitine), encoded by Slc25a20.
- CoA + tetracosapentaenoyl carnitine 3 => l-carnitine + tetracosapentaenoyl coenzyme a, n-3 in the mitochondrion. carnitine transferase, encoded by Cpt2.
- l-carnitine + tetracosapentaenoyl coenzyme a, n-6 <=> CoA + tetracosapentaenoyl carnitine 6 in the cytosol. carnitine O-palmitoyltransferase, encoded by Cpt1c or Cpt1b or Cpt1a.
- tetracosapentaenoyl carnitine 6 [cytosol] => tetracosapentaenoyl carnitine 6 [mitochondrion]. transport into the mitochondria (carnitine), encoded by Slc25a20.
- CoA + tetracosapentaenoyl carnitine 6 => l-carnitine + tetracosapentaenoyl coenzyme a, n-6 in the mitochondrion. carnitine transferase, encoded by Cpt2.
- FAD + tetracosapentaenoyl coenzyme a, n-6 => FADH2 + (6Z,9Z,12Z,15Z)-tetracosahexaenoyl-CoA in the mitochondrion. acyl-CoA dehydrogenase (n-6,C24:5), encoded by Acadvl.
- h2o + (6Z,9Z,12Z,15Z)-tetracosahexaenoyl-CoA <=> (S)-3-hydroxy-(6Z,9Z,12Z,15Z,18Z)-tetracosapentaenoyl-CoA in the mitochondrion. 3-hydroxyacyl-CoA dehydratase (n-6,C24:5), encoded by Hadha.
- NAD+ + (S)-3-hydroxy-(6Z,9Z,12Z,15Z,18Z)-tetracosapentaenoyl-CoA => H+ + NADH + (6Z,9Z,12Z,15Z,18Z)-3-oxotetracosapentaenoyl-CoA(4-) in the mitochondrion. 3-hydroxyacyl-CoA dehydrogenase (n-6,C24:5), encoded by Hadha.
- CoA + (6Z,9Z,12Z,15Z,18Z)-3-oxotetracosapentaenoyl-CoA(4-) => acetyl-coa + docosa-4,7,10,13,16-pentaenoyl coenzyme a in the mitochondrion. acetyl-CoA C-acyltransferase (n-6,C24:5), encoded by Acaa2 or Hadhb.
- l-carnitine + tetracosatetraenoyl coenzyme a <=> CoA + tetracosatetraenoyl carnitine in the cytosol. carnitine O-palmitoyltransferase, encoded by Cpt1c or Cpt1b or Cpt1a.
- tetracosatetraenoyl carnitine [cytosol] => tetracosatetraenoyl carnitine [mitochondrion]. transport into the mitochondria (carnitine), encoded by Slc25a20.
- CoA + tetracosatetraenoyl carnitine => l-carnitine + tetracosatetraenoyl coenzyme a in the mitochondrion. carnitine transferase, encoded by Cpt2.
- FAD + tetracosatetraenoyl coenzyme a => FADH2 + 2-trans-9,12,15,18-all-cis-tetracosapentaenoyl-coa in the mitochondrion. acyl-CoA dehydrogenase (n-6,C24:4), encoded by Acadvl.
- h2o + 2-trans-9,12,15,18-all-cis-tetracosapentaenoyl-coa <=> 3(s)-hydroxy-tetracosa-12,15,18,21-all-cis-tetraenoyl-coa in the mitochondrion. 3-hydroxyacyl-CoA dehydratase (n-6,C24:4), encoded by Hadha.
- NAD+ + 3(s)-hydroxy-tetracosa-12,15,18,21-all-cis-tetraenoyl-coa => H+ + NADH + 3-oxo-tetracosa-9,12,15,18-all-cis-tetraenoyl-coa in the mitochondrion. 3-hydroxyacyl-CoA dehydrogenase (n-6,C24:4), encoded by Hadha.
- CoA + 3-oxo-tetracosa-9,12,15,18-all-cis-tetraenoyl-coa => acetyl-coa + adrenyl coenzyme a in the mitochondrion. acetyl-CoA C-acyltransferase (n-6,C24:4), encoded by Acaa2 or Hadhb.
- l-carnitine + timnodonyl coenzyme a <=> CoA + O-timnodonyl-L-carnitine in the cytosol. carnitine O-palmitoyltransferase, encoded by Cpt1b or Cpt1a or Cpt1c or Cpt2.
- O-timnodonyl-L-carnitine [cytosol] => O-timnodonyl-L-carnitine [mitochondrion]. transport into the mitochondria (carnitine), encoded by Slc25a20.
- CoA + O-timnodonyl-L-carnitine => l-carnitine + timnodonyl coenzyme a in the mitochondrion. carnitine transferase, encoded by Cpt2.
- 2 H+ [cytosol] + o2 [cytosol] + ferrocytochrome c [mitochondrion] + (9Z,12Z,15Z-Octadecatrienoyl) coenzyme A [cytosol] <=> 2 h2o [cytosol] + ferricytochrome c [mitochondrion] + stearidonyl coenzyme a [cytosol]. GapFill-R07933, encoded by Fads2.
- atp c10h12n5o13p3 + CoA + stearidonic acid c18:4, n-3 <=> amp c10h12n5o7p + diphosphate + stearidonyl coenzyme a in the cytosol. fatty-acid--CoA ligase, encoded by Acsl1 or Acsl3 or Acsbg1 or Acsl4 or Acsl6 or LOC100772169 or Acsbg2 or Acsl5 or LOC100773414 or Slc27a3.
- h2o + stearidonyl coenzyme a => H+ + CoA + stearidonic acid c18:4, n-3 in the cytosol. acyl-CoA thioesterase (C18:4), encoded by Acot7 or Acot11 or Acot13 or LOC100773433.
- atp c10h12n5o13p3 + 8 H+ + CoA + stearidonic acid c18:4, n-3 => amp c10h12n5o7p + diphosphate + stearoyl-coa (n-c18:0coa) in the cytosol. Long-Chain-Fatty-Acid---Coa Ligase, encoded by Slc27a1 or Slc27a4 or Acsl4 or Acsl3 or Acsbg2 or Slc27a2 or Acsl1 or Acsl6 or Acsl5 or Acsbg1 or Slc27a3.
- h2o + (9Z,12Z,15Z-Octadecatrienoyl) coenzyme A => H+ + CoA + alpha-linolenic acid, c18:3, n-3 in the cytosol. acyl-CoA thioesterase (C18:32), encoded by Acot7 or Acot11 or Acot13 or LOC100773433.
- atp c10h12n5o13p3 + CoA + alpha-linolenic acid, c18:3, n-3 => amp c10h12n5o7p + diphosphate + (9Z,12Z,15Z-Octadecatrienoyl) coenzyme A in the cytosol. fatty-acid--CoA ligase (EC 6.2.1.3), encoded by Acsl1 or Acsl3 or Acsbg1 or Acsl4 or Acsl6 or LOC100772169 or Acsbg2 or Acsl5 or LOC100773414 or Slc27a3.
- H+ + o2 + NADPH + (9Z,12Z,15Z-Octadecatrienoyl) coenzyme A => 2 h2o + NADP+ + stearidonyl coenzyme a in the cytosol. HMR 2472, encoded by Fads2 or Fads1 or Fads3.
- H+ + (9Z,12Z,15Z-Octadecatrienoyl) coenzyme A + malonyl coa c24h33n7o19p3s => co2 + CoA + 3-oxoeicosa-cis,cis,cis-11,14,17-trienoyl coenzyme a in the cytosol. Very-Long-Chain 3-Oxoacyl Coenzyme A Synthase, encoded by Elovl5 or Elovl1 or Elovl4 or Elovl3 or Elovl7 or LOC100763438 or Elovl2.
- H+ + NADPH + 3-oxoeicosa-cis,cis,cis-11,14,17-trienoyl coenzyme a => NADP+ + (3s)-hydroxy-eicosa-cis,cis,cis-11,14,17-trienoyl coenzyme a in the cytosol. Very-Long-Chain 3-Oxoacyl Coenzyme A Reductase, encoded by Hsd17b12.
- (3s)-hydroxy-eicosa-cis,cis,cis-11,14,17-trienoyl coenzyme a => h2o + trans,cis,cis,cis-2,11,14,17-eicosatetraenoyl coenzyme a in the cytosol. Very-Long-Chain (3R)-3-Hydroxyacyl Coenzyme A Dehydratase, encoded by Hacd3 or Higd2a or Hacd1 or Hacd4 or Hacd2.
- H+ + NADPH + trans,cis,cis,cis-2,11,14,17-eicosatetraenoyl coenzyme a => NADP+ + 11z,14z,17z-eicosatrienoyl coenzyme a in the cytosol. Very-Long-Chain Enoyl Coenzyme A Reductase, encoded by Tecr or Tecrl.
- atp c10h12n5o13p3 + CoA + 11z,14z,17z-eicosatrienoic acid <=> amp c10h12n5o7p + diphosphate + 11z,14z,17z-eicosatrienoyl coenzyme a in the cytosol. Long-Chain-Fatty-Acid Coenzyme A Ligase, encoded by Acsl4 or Acsbg1 or Acsl3 or Acsbg2 or Slc27a2 or Acsl1 or Acsl6 or Acsl5.
- h2o + 11z,14z,17z-eicosatrienoyl coenzyme a => H+ + CoA + 11z,14z,17z-eicosatrienoic acid in the cytosol. Palmitoyl Coenzyme A Hydrolase, encoded by LOC100753222 or LOC100753824 or Acot7 or Baat or LOC100756541 or Them5 or Them4 or LOC100772859 or LOC100773433 or LOC118238884.
- H+ + malonyl coa c24h33n7o19p3s + 11z,14z,17z-eicosatrienoyl coenzyme a => co2 + CoA + 3-oxo-docosa-13,16,19-all-cis-trienoyl coenzyme a in the cytosol. Very-Long-Chain 3-Oxoacyl Coenzyme A Synthase, encoded by Elovl5 or Elovl1 or Elovl4 or Elovl3 or Elovl7 or LOC100763438 or Elovl2.
- H+ + NADPH + 3-oxo-docosa-13,16,19-all-cis-trienoyl coenzyme a => NADP+ + 3(s)-hydroxy-docosa-13,16,19-all-cis-trienoyl coenzyme a in the cytosol. Very-Long-Chain 3-Oxoacyl Coenzyme A Reductase, encoded by Hsd17b12.
- 3(s)-hydroxy-docosa-13,16,19-all-cis-trienoyl coenzyme a => h2o + trans,cis,cis,cis-2,13,16,19-docosatetraenoyl coenzyme a in the cytosol. Very-Long-Chain (3R)-3-Hydroxyacyl Coenzyme A Dehydratase, encoded by Hacd3 or Higd2a or Hacd1 or Hacd4 or Hacd2.